CoA synthesis in Staphylococcus aureus subsp aureus TCH130
Subsystem of AGORA2 Staphylococcus aureus subsp aureus TCH130, a genome-scale metabolic model of Staphylococcus aureus subsp aureus TCH130, version 2.01. It holds 11 reactions and 10 genes.

1. acyl-carrier protein synthase, EC 2.7.8.7
   apoprotein + CoA → acyl carrier protein + H+ + adenosine 3,5-bismonophosphate(4-)  (cytosol)
   Genes: HMPREF0774_RS13760

2. 3-methyl-2-oxobutanoate hydroxymethyltransferase, EC 2.1.2.11
   3-methyl-2-oxobutanoate + H2O + 5,10-Methylenetetrahydrofolate → 2-Dehydropantoate + 5,6,7,8-Tetrahydrofolate  (cytosol)
   Genes: 548474.3.274.peg

3. 2-dehydropantoate 2-reductase, EC 1.1.1.169
   2-Dehydropantoate + H+ + NADPH → NADP+ + (R)-Pantoate  (cytosol)
   Genes: 548474.3.273.peg or 548474.3.434.peg

4. pantothenate synthase, EC 6.3.2.1
   beta-alanine + ATP + (R)-Pantoate → AMP + H+ + (R)-Pantothenate + Diphosphate  (cytosol)
   Genes: 548474.3.275.peg

5. Pantothenate Kinase, EC 2.7.1.33
   ATP + (R)-Pantothenate → D-4-Phosphopantothenate + ADP + H+  (cytosol)
   Genes: 548474.3.1899_8.peg

6. Phosphopantothenate-Cysteine Ligase, EC 6.3.2.-, 6.3.2.5
   D-4-Phosphopantothenate + ATP + L-cysteine → N-((R)-4-Phosphopantothenoyl)-L-cysteine + AMP + H+ + Diphosphate  (cytosol)
   Genes: HMPREF0774_RS09610

7. Phosphopantothenoylcysteine Decarboxylase, EC 4.1.1.36
   N-((R)-4-Phosphopantothenoyl)-L-cysteine + H+ → CO2 + Pantetheine 4-phosphate  (cytosol)
   Genes: 548474.3.1101.peg

8. Phosphopantetheine Adenylyltransferase (Ec 2.7.7.3)
   ATP + H+ + Pantetheine 4-phosphate → Dephospho-CoA + Diphosphate  (cytosol)
   Genes: 548474.3.1191_15.peg

9. Dephospho Coenzyme A Kinase, EC 2.7.1.24
   ATP + Dephospho-CoA → ADP + CoA + H+  (cytosol)
   Genes: 548474.3.2206_12.peg

10. ATP:Pantothenate 4-Phosphotransferase, EC 2.7.1.33
   ATP + pantetheine ⇌ ADP + H+ + Pantetheine 4-phosphate  (cytosol)
   Genes: 548474.3.1899_8.peg

11. (R)-4-Phosphopantothenate:L-Cysteine Ligase Ec:6.3.2.5
   D-4-Phosphopantothenate + CTP + L-cysteine → N-((R)-4-Phosphopantothenoyl)-L-cysteine + CMP + H+ + Diphosphate  (cytosol)
   Genes: 548474.3.1101.peg

Genes: HMPREF0774_RS13760, 548474.3.2206_12.peg, 548474.3.273.peg, 548474.3.434.peg, 548474.3.274.peg, 548474.3.275.peg, 548474.3.1899_8.peg, 548474.3.1101.peg, HMPREF0774_RS09610, 548474.3.1191_15.peg